A KEGG organism pathway
Organism: Thermodesulfobacterium geofontis (Prokaryotes > Bacteria > Thermodesulfobacteriota > Thermodesulfobacterium)
Genes are placed on KEGG's reference pathway by orthology. The organism may not use every step.

Reaction sequence 1:
Step 1: Pyruvate => (S)-2-Acetolactate. (S)-2-Acetolactate + CO2 <=> 2 Pyruvate (R00226, EC 2.2.1.6). Catalysed by acetolactate synthase I/II/III large subunit: TOPB45_1398; acetolactate synthase I/III small subunit: TOPB45_1399.
Step 2: (S)-2-Acetolactate <=> 3-Hydroxy-3-methyl-2-oxobutanoic acid (R05071, EC 1.1.1.86). Catalysed by ketol-acid reductoisomerase: TOPB45_0663.
Step 3: 3-Hydroxy-3-methyl-2-oxobutanoic acid => (R)-2,3-Dihydroxy-3-methylbutanoate. (R)-2,3-Dihydroxy-3-methylbutanoate + NADP+ <=> 3-Hydroxy-3-methyl-2-oxobutanoic acid + NADPH + H+ (R04440, EC 1.1.1.86). Catalysed by ketol-acid reductoisomerase: TOPB45_0663.
* Alternative to steps 2-3: (S)-2-Acetolactate => (R)-2,3-Dihydroxy-3-methylbutanoate. (R)-2,3-Dihydroxy-3-methylbutanoate + NADP+ <=> (S)-2-Acetolactate + NADPH + H+ (R04439, EC 1.1.1.86). Catalysed by ketol-acid reductoisomerase: TOPB45_0663.
Step 4: (R)-2,3-Dihydroxy-3-methylbutanoate => 3-Methyl-2-oxobutanoic acid. (R)-2,3-Dihydroxy-3-methylbutanoate <=> 3-Methyl-2-oxobutanoic acid + H2O (R04441, EC 4.2.1.9). Catalysed by dihydroxy-acid dehydratase: TOPB45_0036.
Step 5: 3-Methyl-2-oxobutanoic acid <=> L-Valine. L-Valine + 2-Oxoglutarate <=> 3-Methyl-2-oxobutanoic acid + L-Glutamate (R01214, EC 2.6.1.42). Catalysed by branched-chain amino acid aminotransferase: TOPB45_0503.
Step 6: New starting compound: 2-Oxobutanoate => (S)-2-Aceto-2-hydroxybutanoate. Pyruvate + 2-Oxobutanoate <=> (S)-2-Aceto-2-hydroxybutanoate + CO2 (R08648, EC 2.2.1.6). Catalysed by acetolactate synthase I/II/III large subunit: TOPB45_1398; acetolactate synthase I/III small subunit: TOPB45_1399.
Step 7: (S)-2-Aceto-2-hydroxybutanoate <=> (R)-3-Hydroxy-3-methyl-2-oxopentanoate (R05069, EC 1.1.1.86). Catalysed by ketol-acid reductoisomerase: TOPB45_0663.
Step 8: (R)-3-Hydroxy-3-methyl-2-oxopentanoate => (R)-2,3-Dihydroxy-3-methylpentanoate. (R)-2,3-Dihydroxy-3-methylpentanoate + NADP+ <=> (R)-3-Hydroxy-3-methyl-2-oxopentanoate + NADPH + H+ (R05068, EC 1.1.1.86). Catalysed by ketol-acid reductoisomerase: TOPB45_0663.
Step 9: (R)-2,3-Dihydroxy-3-methylpentanoate => (S)-3-Methyl-2-oxopentanoic acid. (R)-2,3-Dihydroxy-3-methylpentanoate <=> (S)-3-Methyl-2-oxopentanoic acid + H2O (R05070, EC 4.2.1.9). Catalysed by dihydroxy-acid dehydratase: TOPB45_0036.
Step 10: (S)-3-Methyl-2-oxopentanoic acid <=> L-Isoleucine. L-Isoleucine + 2-Oxoglutarate <=> (S)-3-Methyl-2-oxopentanoic acid + L-Glutamate (R02199, EC 2.6.1.42). Catalysed by branched-chain amino acid aminotransferase: TOPB45_0503.

Reaction sequence 2:
Step 1: L-Aspartate => 4-Phospho-L-aspartate. ATP + L-Aspartate <=> ADP + 4-Phospho-L-aspartate (R00480, EC 2.7.2.4). Catalysed by aspartate kinase: TOPB45_0724.
Step 2: 4-Phospho-L-aspartate => L-Aspartate 4-semialdehyde. L-Aspartate 4-semialdehyde + Orthophosphate + NADP+ <=> 4-Phospho-L-aspartate + NADPH + H+ (R02291, EC 1.2.1.11). Catalysed by aspartate-semialdehyde dehydrogenase: TOPB45_1152.
Step 3: L-Aspartate 4-semialdehyde => (2S,4S)-4-Hydroxy-2,3,4,5-tetrahydrodipicolinate. L-Aspartate 4-semialdehyde + Pyruvate <=> (2S,4S)-4-Hydroxy-2,3,4,5-tetrahydrodipicolinate + H2O (R10147, EC 4.3.3.7). Catalysed by 4-hydroxy-tetrahydrodipicolinate synthase: TOPB45_0453.
Step 4: (2S,4S)-4-Hydroxy-2,3,4,5-tetrahydrodipicolinate => 2,3,4,5-Tetrahydrodipicolinate. 2,3,4,5-Tetrahydrodipicolinate + NAD+ + H2O <=> (2S,4S)-4-Hydroxy-2,3,4,5-tetrahydrodipicolinate + NADH + H+ (R04198, EC 1.17.1.8). Catalysed by 4-hydroxy-tetrahydrodipicolinate reductase: TOPB45_0133. Alternatively: 2,3,4,5-Tetrahydrodipicolinate + NADP+ + H2O <=> (2S,4S)-4-Hydroxy-2,3,4,5-tetrahydrodipicolinate + NADPH + H+ (R04199, EC 1.17.1.8). Catalysed by 4-hydroxy-tetrahydrodipicolinate reductase: TOPB45_0133.
Step 5: 2,3,4,5-Tetrahydrodipicolinate => LL-2,6-Diaminoheptanedioate. LL-2,6-Diaminoheptanedioate + 2-Oxoglutarate <=> 2,3,4,5-Tetrahydrodipicolinate + L-Glutamate + H2O (R07613, EC 2.6.1.83). Catalysed by LL-diaminopimelate aminotransferase: TOPB45_0370.
Step 6: LL-2,6-Diaminoheptanedioate <=> meso-2,6-Diaminoheptanedioate (R02735, EC 5.1.1.7). Catalysed by diaminopimelate epimerase: TOPB45_0452.
Step 7: meso-2,6-Diaminoheptanedioate => L-Lysine. meso-2,6-Diaminoheptanedioate <=> L-Lysine + CO2 (R00451, EC 4.1.1.20). Catalysed by diaminopimelate decarboxylase: TOPB45_0697.

Reaction sequence 3:
Step 1: Phosphoenolpyruvate + D-Erythrose 4-phosphate => 2-Dehydro-3-deoxy-D-arabino-heptonate 7-phosphate. Phosphoenolpyruvate + D-Erythrose 4-phosphate + H2O <=> 2-Dehydro-3-deoxy-D-arabino-heptonate 7-phosphate + Orthophosphate (R01826, EC 2.5.1.54). Catalysed by 3-deoxy-7-phosphoheptulonate synthase: TOPB45_0210.
Step 2: 2-Dehydro-3-deoxy-D-arabino-heptonate 7-phosphate => 3-Dehydroquinate. 2-Dehydro-3-deoxy-D-arabino-heptonate 7-phosphate <=> 3-Dehydroquinate + Orthophosphate (R03083, EC 4.2.3.4). Catalysed by 3-dehydroquinate synthase: TOPB45_0451.
Step 3: 3-Dehydroquinate => 3-Dehydroshikimate. 3-Dehydroquinate <=> 3-Dehydroshikimate + H2O (R03084, EC 4.2.1.10). Catalysed by 3-dehydroquinate dehydratase I: TOPB45_1504.
Step 4: 3-Dehydroshikimate => Shikimate. Shikimate + NADP+ <=> 3-Dehydroshikimate + NADPH + H+ (R02413, EC 1.1.1.25). Catalysed by shikimate dehydrogenase: TOPB45_1503.
Step 5: Shikimate => Shikimate 3-phosphate. ATP + Shikimate <=> ADP + Shikimate 3-phosphate (R02412, EC 2.7.1.71). Catalysed by shikimate kinase: TOPB45_1501.
Step 6: Shikimate 3-phosphate => 5-O-(1-Carboxyvinyl)-3-phosphoshikimate. Phosphoenolpyruvate + Shikimate 3-phosphate <=> Orthophosphate + 5-O-(1-Carboxyvinyl)-3-phosphoshikimate (R03460, EC 2.5.1.19). Catalysed by 3-phosphoshikimate 1-carboxyvinyltransferase: TOPB45_1502.
Step 7: 5-O-(1-Carboxyvinyl)-3-phosphoshikimate => Chorismate. 5-O-(1-Carboxyvinyl)-3-phosphoshikimate <=> Chorismate + Orthophosphate (R01714, EC 4.2.3.5). Catalysed by chorismate synthase: TOPB45_1583.

Reaction sequence 4:
Step 1: Glycerone phosphate <=> D-Glyceraldehyde 3-phosphate. D-Glyceraldehyde 3-phosphate <=> Glycerone phosphate (R01015, EC 5.3.1.1). Catalysed by triosephosphate isomerase (TIM): TOPB45_0104.
Step 2: D-Glyceraldehyde 3-phosphate <=> 3-Phospho-D-glyceroyl phosphate. D-Glyceraldehyde 3-phosphate + Orthophosphate + NAD+ <=> 3-Phospho-D-glyceroyl phosphate + NADH + H+ (R01061, EC 1.2.1.12). Catalysed by glyceraldehyde 3-phosphate dehydrogenase (phosphorylating): TOPB45_1384, TOPB45_1386.
Step 3: 3-Phospho-D-glyceroyl phosphate <=> 3-Phospho-D-glycerate. ATP + 3-Phospho-D-glycerate <=> ADP + 3-Phospho-D-glyceroyl phosphate (R01512, EC 2.7.2.3). Catalysed by phosphoglycerate kinase: TOPB45_0105.
* Alternative to steps 2-3: D-Glyceraldehyde 3-phosphate => 3-Phospho-D-glycerate. D-Glyceraldehyde 3-phosphate + H2O + 2 Oxidized ferredoxin <=> 3-Phospho-D-glycerate + 2 H+ + 2 Reduced ferredoxin (R07159, EC 1.2.7.6). Catalysed by glyceraldehyde-3-phosphate dehydrogenase (ferredoxin): TOPB45_0887.
Step 4: 3-Phospho-D-glycerate <=> 2-Phospho-D-glycerate. 2-Phospho-D-glycerate <=> 3-Phospho-D-glycerate (R01518, EC 5.4.2.12). Catalysed by 2,3-bisphosphoglycerate-independent phosphoglycerate mutase: TOPB45_0850, TOPB45_1613.
Step 5: 2-Phospho-D-glycerate <=> Phosphoenolpyruvate. 2-Phospho-D-glycerate <=> Phosphoenolpyruvate + H2O (R00658, EC 4.2.1.11). Catalysed by enolase 1/2/3: TOPB45_0128.
Step 6: Phosphoenolpyruvate => Pyruvate. ATP + Pyruvate <=> ADP + Phosphoenolpyruvate (R00200, EC 2.7.1.40). Catalysed by pyruvate kinase: TOPB45_1042.

Reaction sequence 5:
Step 1: Chorismate => Anthranilate. Chorismate + Ammonia <=> Anthranilate + Pyruvate + H2O (R00985, EC 4.1.3.27). Catalysed by anthranilate synthase component I: TOPB45_0375; anthranilate synthase component II: TOPB45_0374. Alternatively: Chorismate + L-Glutamine <=> Anthranilate + Pyruvate + L-Glutamate (R00986, EC 4.1.3.27). Catalysed by anthranilate synthase component I: TOPB45_0375; anthranilate synthase component II: TOPB45_0374.
Step 2: Anthranilate => N-(5-Phospho-D-ribosyl)anthranilate. N-(5-Phospho-D-ribosyl)anthranilate + Diphosphate <=> Anthranilate + 5-Phospho-alpha-D-ribose 1-diphosphate (R01073, EC 2.4.2.18). Catalysed by anthranilate phosphoribosyltransferase: TOPB45_0126.
Step 3: N-(5-Phospho-D-ribosyl)anthranilate <=> 1-(2-Carboxyphenylamino)-1-deoxy-D-ribulose 5-phosphate (R03509, EC 5.3.1.24). Catalysed by phosphoribosylanthranilate isomerase: TOPB45_0951.
Step 4: 1-(2-Carboxyphenylamino)-1-deoxy-D-ribulose 5-phosphate => Indoleglycerol phosphate. 1-(2-Carboxyphenylamino)-1-deoxy-D-ribulose 5-phosphate <=> Indoleglycerol phosphate + CO2 + H2O (R03508, EC 4.1.1.48). Catalysed by indole-3-glycerol phosphate synthase: TOPB45_0586.
Step 5: Indoleglycerol phosphate => L-Tryptophan. L-Serine + Indoleglycerol phosphate <=> L-Tryptophan + D-Glyceraldehyde 3-phosphate + H2O (R02722, EC 4.2.1.20). Catalysed by tryptophan synthase alpha chain: TOPB45_0450; tryptophan synthase beta chain: TOPB45_0449; tryptophan synthase beta chain: TOPB45_1251.

Reaction sequence 6:
Step 1: L-Glutamate => N-Acetyl-L-glutamate. Acetyl-CoA + L-Glutamate <=> CoA + N-Acetyl-L-glutamate (R00259, EC 2.3.1.1). Catalysed by amino-acid N-acetyltransferase: TOPB45_1526; glutamate N-acetyltransferase / amino-acid N-acetyltransferase: TOPB45_0529.
Step 2: N-Acetyl-L-glutamate => N-Acetyl-L-glutamate 5-phosphate. ATP + N-Acetyl-L-glutamate <=> ADP + N-Acetyl-L-glutamate 5-phosphate (R02649, EC 2.7.2.8). Catalysed by acetylglutamate kinase: TOPB45_1036.
Step 3: N-Acetyl-L-glutamate 5-phosphate => N-Acetyl-L-glutamate 5-semialdehyde. N-Acetyl-L-glutamate 5-semialdehyde + Orthophosphate + NADP+ <=> N-Acetyl-L-glutamate 5-phosphate + NADPH + H+ (R03443, EC 1.2.1.38). Catalysed by N-acetyl-gamma-glutamyl-phosphate reductase: TOPB45_0717.
Step 4: N-Acetyl-L-glutamate 5-semialdehyde => N-Acetylornithine. N-Acetylornithine + 2-Oxoglutarate <=> N-Acetyl-L-glutamate 5-semialdehyde + L-Glutamate (R02283, EC 2.6.1.11). Catalysed by acetylornithine/N-succinyldiaminopimelate aminotransferase: TOPB45_0138.
Step 5: N-Acetylornithine => L-Ornithine. N-Acetylornithine + H2O <=> Acetate + L-Ornithine (R00669, EC 3.5.1.16). Catalysed by acetylornithine deacetylase: TOPB45_1218. Alternatively: N-Acetylornithine + L-Glutamate <=> L-Ornithine + N-Acetyl-L-glutamate (R02282, EC 2.3.1.35). Catalysed by glutamate N-acetyltransferase / amino-acid N-acetyltransferase: TOPB45_0529.

Reaction sequence 7:
Step 1: D-Fructose 6-phosphate + D-Glyceraldehyde 3-phosphate <=> D-Erythrose 4-phosphate + D-Xylulose 5-phosphate (R01067, EC 2.2.1.1). Catalysed by transketolase: TOPB45_1400.
Step 2: D-Erythrose 4-phosphate + D-Fructose 6-phosphate <=> Sedoheptulose 7-phosphate + D-Glyceraldehyde 3-phosphate. Sedoheptulose 7-phosphate + D-Glyceraldehyde 3-phosphate <=> D-Erythrose 4-phosphate + D-Fructose 6-phosphate (R08575, EC 2.2.1.2). Catalysed by transaldolase: TOPB45_0487.
Step 3: Sedoheptulose 7-phosphate + D-Glyceraldehyde 3-phosphate <=> D-Ribose 5-phosphate + D-Xylulose 5-phosphate (R01641, EC 2.2.1.1). Catalysed by transketolase: TOPB45_1400.
Step 4: D-Xylulose 5-phosphate <=> D-Ribulose 5-phosphate. D-Ribulose 5-phosphate <=> D-Xylulose 5-phosphate (R01529, EC 5.1.3.1). Catalysed by ribulose-phosphate 3-epimerase: TOPB45_0695.
Step 5: D-Ribulose 5-phosphate <=> D-Ribose 5-phosphate. D-Ribose 5-phosphate <=> D-Ribulose 5-phosphate (R01056, EC 5.3.1.6). Catalysed by ribose 5-phosphate isomerase B: TOPB45_0014.

Reaction sequence 8:
Step 1: Oxaloacetate + Acetyl-CoA => Citrate. Citrate + CoA <=> Acetyl-CoA + H2O + Oxaloacetate (R00351, EC 2.3.3.3). Catalysed by citrate (Re)-synthase: TOPB45_1562.
Step 2: Citrate => Isocitrate. Citrate <=> cis-Aconitate + H2O (R01325, EC 4.2.1.3). Catalysed by aconitate hydratase A / 2-methylisocitrate dehydratase: TOPB45_1586. Then: Isocitrate <=> cis-Aconitate + H2O (R01900, EC 4.2.1.3). Catalysed by aconitate hydratase A / 2-methylisocitrate dehydratase: TOPB45_1586. Alternatively: Citrate <=> Isocitrate (R01324, EC 4.2.1.3). Catalysed by aconitate hydratase A / 2-methylisocitrate dehydratase: TOPB45_1586.
Step 3: Isocitrate => 2-Oxoglutarate. Isocitrate + NADP+ <=> Oxalosuccinate + NADPH + H+ (R01899, EC 1.1.1.42). Catalysed by isocitrate dehydrogenase: TOPB45_1434. Then: Oxalosuccinate <=> 2-Oxoglutarate + CO2 (R00268, EC 1.1.1.42). Catalysed by isocitrate dehydrogenase: TOPB45_1434. Alternatively: Isocitrate + NADP+ <=> 2-Oxoglutarate + CO2 + NADPH + H+ (R00267, EC 1.1.1.42). Catalysed by isocitrate dehydrogenase: TOPB45_1434.

Reaction sequence 9:
Step 1: L-Glutamate => L-Glutamyl 5-phosphate. ATP + L-Glutamate <=> ADP + L-Glutamyl 5-phosphate (R00239, EC 2.7.2.11). Catalysed by glutamate 5-kinase: TOPB45_0432.
Step 2: L-Glutamyl 5-phosphate => L-Glutamate 5-semialdehyde. L-Glutamate 5-semialdehyde + Orthophosphate + NADP+ <=> L-Glutamyl 5-phosphate + NADPH + H+ (R03313, EC 1.2.1.41). Catalysed by glutamate-5-semialdehyde dehydrogenase: TOPB45_0425.
Step 3: L-Glutamate 5-semialdehyde => (S)-1-Pyrroline-5-carboxylate. L-Glutamate 5-semialdehyde <=> (S)-1-Pyrroline-5-carboxylate + H2O (R03314). Non-enzymatic.
Step 4: (S)-1-Pyrroline-5-carboxylate => L-Proline. L-Proline + NADP+ <=> (S)-1-Pyrroline-5-carboxylate + NADPH + H+ (R01251, EC 1.5.1.2). Catalysed by pyrroline-5-carboxylate reductase: TOPB45_0624.

Reaction sequence 10:
Step 1: Carbamoyl phosphate + L-Ornithine => L-Citrulline. Carbamoyl phosphate + L-Ornithine <=> Orthophosphate + L-Citrulline (R01398, EC 2.1.3.3). Catalysed by ornithine carbamoyltransferase: TOPB45_1632.
Step 2: L-Citrulline + L-Aspartate => N-(L-Arginino)succinate. ATP + L-Citrulline + L-Aspartate <=> AMP + Diphosphate + N-(L-Arginino)succinate (R01954, EC 6.3.4.5). Catalysed by argininosuccinate synthase: TOPB45_0486.
Step 3: N-(L-Arginino)succinate => L-Arginine + Fumarate. N-(L-Arginino)succinate <=> Fumarate + L-Arginine (R01086, EC 4.3.2.1). Catalysed by argininosuccinate lyase: TOPB45_1620.

Reaction sequence 11 (genes listed for only part of it):
Step 1: 5-Phospho-alpha-D-ribose 1-diphosphate => 1-(5-Phospho-D-ribosyl)-ATP. 1-(5-Phospho-D-ribosyl)-ATP + Diphosphate <=> ATP + 5-Phospho-alpha-D-ribose 1-diphosphate (R01071, EC 2.4.2.17). Catalysed by ATP phosphoribosyltransferase: TOPB45_0584.
Step 2: 1-(5-Phospho-D-ribosyl)-ATP => Phosphoribosyl-AMP. Reaction R04035. No gene is listed for this step.
Step 3: Phosphoribosyl-AMP => 5-(5-Phospho-D-ribosylaminoformimino)-1-(5-phosphoribosyl)-imidazole-4-carboxamide. Reaction R04037. No gene is listed for this step.
Step 4: 5-(5-Phospho-D-ribosylaminoformimino)-1-(5-phosphoribosyl)-imidazole-4-carboxamide <=> N-(5'-Phospho-D-1'-ribulosylformimino)-5-amino-1-(5''-phospho-D-ribosyl)-4-imidazolecarboxamide (R04640, EC 5.3.1.16). Catalysed by phosphoribosylformimino-5-aminoimidazole carboxamide ribotide isomerase: TOPB45_0631.
Step 5: N-(5'-Phospho-D-1'-ribulosylformimino)-5-amino-1-(5''-phospho-D-ribosyl)-4-imidazolecarboxamide => D-erythro-1-(Imidazol-4-yl)glycerol 3-phosphate. N-(5'-Phospho-D-1'-ribulosylformimino)-5-amino-1-(5''-phospho-D-ribosyl)-4-imidazolecarboxamide + L-Glutamine <=> D-erythro-1-(Imidazol-4-yl)glycerol 3-phosphate + 1-(5'-Phosphoribosyl)-5-amino-4-imidazolecarboxamide + L-Glutamate (R04558, EC 4.3.2.10). Catalysed by imidazole glycerol-phosphate synthase subunit HisF: TOPB45_0492; imidazole glycerol-phosphate synthase subunit HisH: TOPB45_0690.
Step 6: D-erythro-1-(Imidazol-4-yl)glycerol 3-phosphate => 3-(Imidazol-4-yl)-2-oxopropyl phosphate. D-erythro-1-(Imidazol-4-yl)glycerol 3-phosphate <=> 3-(Imidazol-4-yl)-2-oxopropyl phosphate + H2O (R03457, EC 4.2.1.19). Catalysed by imidazoleglycerol-phosphate dehydratase: TOPB45_0719.
Step 7: 3-(Imidazol-4-yl)-2-oxopropyl phosphate => L-Histidinol phosphate. L-Histidinol phosphate + 2-Oxoglutarate <=> 3-(Imidazol-4-yl)-2-oxopropyl phosphate + L-Glutamate (R03243, EC 2.6.1.9). Catalysed by histidinol-phosphate aminotransferase: TOPB45_1156.
Step 8: L-Histidinol phosphate => L-Histidinol. Reaction R03013. No gene is listed for this step.
Step 9: L-Histidinol => L-Histidinal. L-Histidinol + NAD+ <=> L-Histidinal + NADH + H+ (R03012, EC 1.1.1.23). Catalysed by histidinol dehydrogenase: TOPB45_1304.
Step 10: L-Histidinal => L-Histidine. L-Histidinal + H2O + NAD+ <=> L-Histidine + NADH + H+ (R01163, EC 1.1.1.23). Catalysed by histidinol dehydrogenase: TOPB45_1304.

Reaction sequence 12 (genes listed for only part of it):
Step 1: L-Aspartate => 4-Phospho-L-aspartate. Reaction R00480 (TOPB45_0724), as in step 1 of reaction sequence 2.
Step 2: 4-Phospho-L-aspartate => L-Aspartate 4-semialdehyde. Reaction R02291 (TOPB45_1152), as in step 2 of reaction sequence 2.
Step 3: L-Aspartate 4-semialdehyde => L-Homoserine. L-Homoserine + NAD+ <=> L-Aspartate 4-semialdehyde + NADH + H+ (R01773, EC 1.1.1.3). Catalysed by homoserine dehydrogenase: TOPB45_0986. Alternatively: L-Homoserine + NADP+ <=> L-Aspartate 4-semialdehyde + NADPH + H+ (R01775, EC 1.1.1.3). Catalysed by homoserine dehydrogenase: TOPB45_0986.
Step 4: L-Homoserine => O-Phospho-L-homoserine. Reaction R01771. No gene is listed for this step.
Step 5: O-Phospho-L-homoserine => L-Threonine. O-Phospho-L-homoserine + H2O <=> L-Threonine + Orthophosphate (R01466, EC 4.2.3.1). Catalysed by threonine synthase: TOPB45_1556.

Reaction sequence 13 (genes listed for only part of it):
Step 1: Pyruvate => (R)-2-Methylmalate. Reaction R07399. No gene is listed for this step.
Step 2: (R)-2-Methylmalate => 2-Methylmaleate. (R)-2-Methylmalate <=> 2-Methylmaleate + H2O (R03896, EC 4.2.1.35). Catalysed by 3-isopropylmalate/(R)-2-methylmalate dehydratase large subunit: TOPB45_1287; 3-isopropylmalate/(R)-2-methylmalate dehydratase small subunit: TOPB45_1288.
Step 3: 2-Methylmaleate => D-erythro-3-Methylmalate. 2-Methylmaleate + H2O <=> D-erythro-3-Methylmalate (R03898, EC 4.2.1.35). Catalysed by 3-isopropylmalate/(R)-2-methylmalate dehydratase large subunit: TOPB45_1287; 3-isopropylmalate/(R)-2-methylmalate dehydratase small subunit: TOPB45_1288.
Step 4: D-erythro-3-Methylmalate => 2-Oxobutanoate. 2-Oxobutanoate + CO2 + NADH + H+ <=> D-erythro-3-Methylmalate + NAD+ (R00994, EC 1.1.1.85). Catalysed by 3-isopropylmalate dehydrogenase: TOPB45_0906.

Reaction sequence 14 (genes listed for only part of it):
Step 1: D-Ribulose 5-phosphate + Formaldehyde <=> D-arabino-Hex-3-ulose 6-phosphate. Reaction R05338. No gene is listed for this step.
Step 2: D-arabino-Hex-3-ulose 6-phosphate <=> D-Fructose 6-phosphate. Reaction R05339. No gene is listed for this step.
Step 3: D-Fructose 6-phosphate <=> D-Fructose 1,6-bisphosphate. ATP + D-Fructose 6-phosphate <=> ADP + D-Fructose 1,6-bisphosphate (R00756, EC 2.7.1.11). Catalysed by 6-phosphofructokinase 1: TOPB45_1305.
Step 4: D-Fructose 1,6-bisphosphate <=> D-Glyceraldehyde 3-phosphate. D-Fructose 1,6-bisphosphate <=> Glycerone phosphate + D-Glyceraldehyde 3-phosphate (R01068, EC 4.1.2.13). Catalysed by fructose 1,6-bisphosphate aldolase/phosphatase: TOPB45_0677; fructose-bisphosphate aldolase, class II: TOPB45_1302.

Further reactions:
* N-Succinyl-2-L-amino-6-oxoheptanedioate => N-Succinyl-LL-2,6-diaminoheptanedioate. N-Succinyl-LL-2,6-diaminoheptanedioate + 2-Oxoglutarate <=> N-Succinyl-2-L-amino-6-oxoheptanedioate + L-Glutamate (R04475, EC 2.6.1.17). Catalysed by acetylornithine/N-succinyldiaminopimelate aminotransferase: TOPB45_0138.
* N-Acetyl-L-citrulline => L-Citrulline. N-Acetyl-L-citrulline + H2O <=> Acetate + L-Citrulline (R09107, EC 3.5.1.16). Catalysed by acetylornithine deacetylase: TOPB45_1218.
* L-Methionine => S-Adenosyl-L-methionine. Orthophosphate + Diphosphate + S-Adenosyl-L-methionine <=> ATP + L-Methionine + H2O (R00177, EC 2.5.1.6). Catalysed by S-adenosylmethionine synthetase: TOPB45_0620.
* 3-Phospho-D-glycerate <=> 3-Phosphonooxypyruvate. 3-Phospho-D-glycerate + NAD+ <=> 3-Phosphonooxypyruvate + NADH + H+ (R01513, EC 1.1.1.95). Catalysed by D-3-phosphoglycerate dehydrogenase / 2-oxoglutarate reductase: TOPB45_0023.
* Chorismate <=> Prephenate (R01715, EC 5.4.99.5). Catalysed by chorismate mutase / prephenate dehydratase: TOPB45_1476.
* Prephenate => Phenylpyruvate. Prephenate <=> Phenylpyruvate + H2O + CO2 (R01373, EC 4.2.1.51). Catalysed by chorismate mutase / prephenate dehydratase: TOPB45_1476.
* Phenylpyruvate => L-Phenylalanine. L-Phenylalanine + 2-Oxoglutarate <=> Phenylpyruvate + L-Glutamate (R00694, EC 2.6.1.1, 2.6.1.9). Catalysed by aspartate aminotransferase: TOPB45_0681; histidinol-phosphate aminotransferase: TOPB45_1156; aspartate aminotransferase: TOPB45_1216.
* 3-(4-Hydroxyphenyl)pyruvate => L-Tyrosine. L-Tyrosine + 2-Oxoglutarate <=> 3-(4-Hydroxyphenyl)pyruvate + L-Glutamate (R00734, EC 2.6.1.1, 2.6.1.9). Catalysed by aspartate aminotransferase: TOPB45_0681; histidinol-phosphate aminotransferase: TOPB45_1156; aspartate aminotransferase: TOPB45_1216.
* L-Arogenate => L-Phenylalanine. L-Arogenate <=> L-Phenylalanine + H2O + CO2 (R00691, EC 4.2.1.51). Catalysed by chorismate mutase / prephenate dehydratase: TOPB45_1476.
* D-Ribose 5-phosphate => 5-Phospho-alpha-D-ribose 1-diphosphate. ATP + D-Ribose 5-phosphate <=> AMP + 5-Phospho-alpha-D-ribose 1-diphosphate (R01049, EC 2.7.6.1). Catalysed by ribose-phosphate pyrophosphokinase: TOPB45_0075.
* Pyruvate => Oxaloacetate. ATP + Pyruvate + HCO3- <=> ADP + Orthophosphate + Oxaloacetate (R00344, EC 6.4.1.1). Catalysed by pyruvate carboxylase: TOPB45_0713.
* 3-Methyl-2-oxobutanoic acid => alpha-Isopropylmalate. alpha-Isopropylmalate + CoA <=> Acetyl-CoA + 3-Methyl-2-oxobutanoic acid + H2O (R01213, EC 2.3.3.13). Catalysed by 2-isopropylmalate synthase: TOPB45_0209, TOPB45_0723.
* alpha-Isopropylmalate => (2R,3S)-3-Isopropylmalate. (2R,3S)-3-Isopropylmalate <=> alpha-Isopropylmalate (R10170, EC 4.2.1.33). Catalysed by 3-isopropylmalate/(R)-2-methylmalate dehydratase large subunit: TOPB45_1287; 3-isopropylmalate/(R)-2-methylmalate dehydratase small subunit: TOPB45_1288.
* (2R,3S)-3-Isopropylmalate => 4-Methyl-2-oxopentanoate. (2R,3S)-3-Isopropylmalate + NAD+ <=> 4-Methyl-2-oxopentanoate + CO2 + NADH + H+ (R10052, EC 1.1.1.85). Catalysed by 3-isopropylmalate dehydrogenase: TOPB45_0906.
* L-Aspartate <=> Oxaloacetate. L-Aspartate + 2-Oxoglutarate <=> Oxaloacetate + L-Glutamate (R00355, EC 2.6.1.1). Catalysed by aspartate aminotransferase: TOPB45_0681; aspartate aminotransferase: TOPB45_1216.
* L-Aspartate => L-Asparagine. ATP + L-Aspartate + L-Glutamine + H2O <=> AMP + Diphosphate + L-Asparagine + L-Glutamate (R00578, EC 6.3.5.4). Catalysed by asparagine synthase (glutamine-hydrolysing): TOPB45_0509.
* L-Glutamate => L-Glutamine. ATP + L-Glutamate + Ammonia <=> ADP + Orthophosphate + L-Glutamine (R00253, EC 6.3.1.2). Catalysed by glutamine synthetase: TOPB45_1257.
* L-Glutamine => L-Glutamate. 2 L-Glutamate + NADP+ <=> L-Glutamine + 2-Oxoglutarate + NADPH + H+ (R00114, EC 1.4.1.13). Catalysed by glutamate synthase (NADPH) large chain: TOPB45_1255.
* Glycine <=> L-Serine. 5,10-Methylenetetrahydrofolate + Glycine + H2O <=> Tetrahydrofolate + L-Serine (R00945, EC 2.1.2.1). Catalysed by glycine hydroxymethyltransferase: TOPB45_0743.
* 2-Oxoglutarate <=> L-Glutamate. L-Alanine + 2-Oxoglutarate <=> Pyruvate + L-Glutamate (R00258, EC 2.6.1.2). Catalysed by alanine-synthesizing transaminase: TOPB45_1561.
* (S)-1-Pyrroline-5-carboxylate => L-Proline. L-Proline + NAD+ <=> (S)-1-Pyrroline-5-carboxylate + NADH + H+ (R01248, EC 1.5.1.2). Catalysed by pyrroline-5-carboxylate reductase: TOPB45_0624.
* L-Histidinol => L-Histidine. L-Histidinol + 2 NAD+ + H2O <=> L-Histidine + 2 NADH + 2 H+ (R01158, EC 1.1.1.23). Catalysed by histidinol dehydrogenase: TOPB45_1304.
* L-Leucine <=> 4-Methyl-2-oxopentanoate. L-Leucine + 2-Oxoglutarate <=> 4-Methyl-2-oxopentanoate + L-Glutamate (R01090, EC 2.6.1.42). Catalysed by branched-chain amino acid aminotransferase: TOPB45_0503.

This pathway is Biosynthesis of amino acids - Thermodesulfobacterium geofontis.
KEGG pathway top01230
Class: Pathway map

Modules complete in this genome:
* Lysine biosynthesis, DAP aminotransferase pathway, aspartate => lysine (M00527)
* Valine/isoleucine biosynthesis, pyruvate => valine / 2-oxobutanoate => isoleucine (M00019)
* Shikimate pathway, phosphoenolpyruvate + erythrose-4P => chorismate (M00022)
* Tryptophan biosynthesis, chorismate => tryptophan (M00023)
* Ornithine biosynthesis, glutamate => ornithine (M00028)
* Citrate cycle, first carbon oxidation, oxaloacetate => 2-oxoglutarate (M00010)
* Glycolysis, core module involving three-carbon compounds (M00002)
* PRPP biosynthesis, ribose-5P => PRPP (M00005)
* Pentose phosphate pathway, non-oxidative phase, fructose-6P => ribose-5P (M00007)
* Proline biosynthesis, glutamate => proline (M00015)
* Leucine biosynthesis, 2-oxoisovalerate => 2-oxoisocaproate (M00432)
* Arginine biosynthesis, ornithine => arginine (M00844)
